One subsystem of iCN718 strain model 497978.4, a genome-scale metabolic model of Acinetobacter baumannii strain 497978.4: 14 reactions and 15 genes.

reaction | equation | compartment | EC | gene rule | PMID
Glutamine phosphoribosyldiphosphate amidotransferase | L-Glutamine + H2O + 5-Phospho-alpha-D-ribose 1-diphosphate → L-Glutamate + Diphosphate + 5-Phospho-beta-D-ribosylamine | cytosol | 2.4.2.14 | ABAYE1280 | -
Phosphoribosylamine---glycine ligase | ATP C10H12N5O13P3 + Glycine + 5-Phospho-beta-D-ribosylamine ⇌ ADP C10H12N5O10P2 + N1-(5-Phospho-D-ribosyl)glycinamide + 2 H+ + Phosphate | cytosol | 6.3.4.13 | ABAYE1366 | -
Phosphoribosylglycinamide formyltransferase | 10-Formyltetrahydrofolate + N1-(5-Phospho-D-ribosyl)glycinamide → N2-Formyl-N1-(5-phospho-D-ribosyl)glycinamide + H+ + 5,6,7,8-Tetrahydrofolate | cytosol | 2.1.2.2 | ABAYE0888 or ABAYE2179 | -
Phosphoribosylformylglycinamidine synthase | ATP C10H12N5O13P3 + N2-Formyl-N1-(5-phospho-D-ribosyl)glycinamide + L-Glutamine + H2O → ADP C10H12N5O10P2 + 2-(Formamido)-N1-(5-phospho-D-ribosyl)acetamidine + L-Glutamate + H+ + Phosphate | cytosol | 6.3.5.3 | ABAYE0912 | -
Phosphoribosylformylglycinamidine cyclo-ligase | ATP C10H12N5O13P3 + 2-(Formamido)-N1-(5-phospho-D-ribosyl)acetamidine → ADP C10H12N5O10P2 + 5-amino-1-(5-phospho-D-ribosyl)imidazole + Phosphate | cytosol | 6.3.3.1 | ABAYE0889 | -
Phosphoribosylaminoimidazole carboxylase  ATP dependent | 5-amino-1-(5-phospho-D-ribosyl)imidazole + ATP C10H12N5O13P3 + CO2 + H2O → 5-amino-1-(5-phospho-D-ribosyl)imidazole-4-carboxylate + ADP C10H12N5O10P2 + 2 H+ + Phosphate | cytosol | - | ABAYE3871 and ABAYE3872 | -
Phosphoribosylaminoimidazolesuccinocarboxamide synthase | 5-amino-1-(5-phospho-D-ribosyl)imidazole-4-carboxylate + L-Aspartate + ATP C10H12N5O13P3 ⇌ (S)-2-[5-Amino-1-(5-phospho-D-ribosyl)imidazole-4-carboxamido]succinate + ADP C10H12N5O10P2 + H+ + Phosphate | cytosol | 6.3.2.6 | ABAYE0056 | -
Adenylosuccinate lyase | (S)-2-[5-Amino-1-(5-phospho-D-ribosyl)imidazole-4-carboxamido]succinate ⇌ 5-Amino-1-(5-Phospho-D-ribosyl)imidazole-4-carboxamide + Fumarate | cytosol | 4.3.2.2 | ABAYE1039 | -
Phosphoribosylaminoimidazolecarboxamide formyltransferase | 10-Formyltetrahydrofolate + 5-Amino-1-(5-Phospho-D-ribosyl)imidazole-4-carboxamide ⇌ 5-Formamido-1-(5-phospho-D-ribosyl)imidazole-4-carboxamide + 5,6,7,8-Tetrahydrofolate | cytosol | 2.1.2.3 | ABAYE1367 | -
IMP cyclohydrolase | H2O + IMP ⇌ 5-Formamido-1-(5-phospho-D-ribosyl)imidazole-4-carboxamide | cytosol | 2.1.2.3, 3.5.4.10 | ABAYE1367 | -
Adenylsuccinate lyase | N6-(1,2-Dicarboxyethyl)-AMP ⇌ AMP C10H12N5O7P + Fumarate | cytosol | 4.3.2.2 | ABAYE1039 | -
Adenylosuccinate synthase | L-Aspartate + GTP C10H12N5O14P3 + IMP → N6-(1,2-Dicarboxyethyl)-AMP + GDP C10H12N5O11P2 + 2 H+ + Phosphate | cytosol | 6.3.4.4 | ABAYE2592 | -
IMP dehydrogenase | H2O + IMP + Nicotinamide adenine dinucleotide → H+ + Nicotinamide adenine dinucleotide - reduced + Xanthosine 5'-phosphate | cytosol | 1.1.1.205 | ABAYE0166 | -
GMP synthase | ATP C10H12N5O13P3 + L-Glutamine + H2O + Xanthosine 5'-phosphate → AMP C10H12N5O7P + L-Glutamate + GMP C10H12N5O8P + 2 H+ + Diphosphate | cytosol | 6.3.5.2 | ABAYE1456 or ABAYE3740 | -

Subsystem: Purine metabolism (De novo)